De Novo Triacylglycerol Biosynthesis TG(22:0/20:4(5Z,8Z,11Z,14Z)/22:1(13Z)) (SMP0019860, PW020735)

Organism: Homo sapiens
Category: Metabolic

Description
A triglyceride (TG, triacylglycerol, TAG, or triacylglyceride) is an ester derived from glycerol and three fatty acids. Triglycerides are the main constituents of body fat in humans and other animals, as well as vegetable fat. They are also present in the blood to enable the bidirectional transference of adipose fat and blood glucose from the liver, and are a major component of human skin oils. (Wikipedia) De novo biosynthesis of triglycerides is also known as the phosphatidic acid pathway, and it is mainly associated with the liver and adipose tissue. All membrane-localized enzymes are coloured dark green in the image. First, dihydroxyacetone phosphate (or glycerone phosphate) from glycolysis is used by the cytosolic enzyme glycerol-3-phosphate dehydrogenase [NAD(+)] to synthesize sn-glycerol 3-phosphate. Second, the mitochondrial outer membrane enzyme glycerol-3-phosphate acyltransferase esterifies an acyl-group to the sn-1 position of sn-glycerol 3-phosphate to form 1-acyl-sn-glycerol 3-phosphate (lysophosphatidic acid or LPA). The next three steps are localized to the endoplasmic reticulum membrane. The enzyme 1-acyl-sn-glycerol-3-phosphate acyltransferase converts LPA into phosphatidic acid (1,2-diacyl-sn-glycerol 3-phosphate) by esterifying an acyl-group to the sn-2 position of the glycerol backbone. Next, magnesium-dependent phosphatidate phosphatase catalyzes the conversion of phosphatidic acid into diacylglycerol. Last, the enzyme diacylglycerol O-acyltransferase synthesizes triacylglycerol from diacylglycerol and a fatty acyl-CoA.

Proteins
Glycerol-3-phosphate acyltransferase 1, mitochondrial (GPAM, Q9HCL2); Glycerol-3-phosphate dehydrogenase [NAD(+)], cytoplasmic (GPD1, P21695); 1-acyl-sn-glycerol-3-phosphate acyltransferase alpha (AGPAT1, Q99943); Diacylglycerol O-acyltransferase 1 (DGAT1, O75907); Phosphatidate phosphatase LPIN1 (LPIN1, Q14693)

Metabolites
Arachidonyl-CoA; Coenzyme A; DG(22:0/20:4(5Z,8Z,11Z,14Z)/0:0); Dihydroxyacetone phosphate; Docosanoyl-CoA; Erucoyl-CoA; Glycerol 3-phosphate; Hydrogen Ion; LPA(22:0/0:0); NAD; NADH; PA(22:0/20:4(5Z,8Z,11Z,14Z)); Phosphate; TG(22:0/20:4(5Z,8Z,11Z,14Z)/22:1(13Z)); Water

Steps
1. NADH + Dihydroxyacetone phosphate + Hydrogen Ion => NAD + Glycerol 3-phosphate; enzyme: Glycerol-3-phosphate dehydrogenase [NAD(+)], cytoplasmic (GPD1)
2. Docosanoyl-CoA + Glycerol 3-phosphate => Coenzyme A + LPA(22:0/0:0); enzyme: Glycerol-3-phosphate acyltransferase 1, mitochondrial (GPAM)
3. Arachidonyl-CoA + LPA(22:0/0:0) => Coenzyme A + PA(22:0/20:4(5Z,8Z,11Z,14Z)); enzyme: 1-acyl-sn-glycerol-3-phosphate acyltransferase alpha (AGPAT1)
4. Water + PA(22:0/20:4(5Z,8Z,11Z,14Z)) => DG(22:0/20:4(5Z,8Z,11Z,14Z)/0:0) + Phosphate; enzyme: Phosphatidate phosphatase LPIN1 (LPIN1)
5. DG(22:0/20:4(5Z,8Z,11Z,14Z)/0:0) + Erucoyl-CoA => Coenzyme A + TG(22:0/20:4(5Z,8Z,11Z,14Z)/22:1(13Z)); enzyme: Diacylglycerol O-acyltransferase 1 (DGAT1)

Linked pathways
Glycolysis via Dihydroxyacetone phosphate

References
PMID 18238778, PMID 21873652, PMID 16214399, PMID 8944226, PMID 24549054, PMID 7772607, PMID 14702039, PMID 17974005